One subsystem of Path2Models BMID000000142057, a genome-scale metabolic model of Propionibacterium acnes 6609: 1 reaction and 1 gene.
The model assigns no subsystems; reactions are grouped by the KEGG pathway of their KEGG reaction, so a group may be only a fragment of its pathway. Arrows are two-way because the pipeline did not curate directions.

1. dTTP:alpha-D-glucose-1-phosphate thymidylyltransferase, EC 2.7.7.24, 2.7.7.33
   H(+) + diphosphate(3-) + dTDP-alpha-D-glucose ⇌ H(+) + dTTP(3-) + alpha-D-glucose 1-phosphate(2-)  (intracellular)
   Genes: TIB1ST10_11660
   KEGG R02328

Subsystem: Polyketide sugar unit biosynthesis